MetaCyc:inosine-5'-phosphate biosynthesis II in an organism or community that the file does not name
Subsystem of Model Exported from COBRA Toolbox (emilpaulitz/PCM), a genome-scale metabolic model of an organism or community that the file does not name. It holds 8 reactions and 5 genes.

1. PIMCAR carboxy-lyase (PIMCARCL_h), EC 4.1.1.21
   5-Aminoimidazole ribonucleotide + CO2, carbon dioxide + 0.209798 prot_G00554 -> H+, proton + 5-amino-1-(5-phosphonato-D-ribosyl)imidazolium-4-carboxylate  (chloroplast)
   Genes: ATAre_6_2G36340
   Rhea 10792, 10793; KEGG R04209; MetaNetX MNXR108735

2. 1-(5-phospho-D-ribosyl)-5-amino-4-imidazolecarboxylate carboxy-lyase (R04209), EC 4.1.1.21
   H+, proton + 5-amino-1-(5-phosphonato-D-ribosyl)imidazolium-4-carboxylate + 0.209798 prot_G00554 -> 5-Aminoimidazole ribonucleotide + CO2, carbon dioxide  (chloroplast)
   Genes: ATAre_6_2G36340
   Rhea 10792, 10793; KEGG R04209; MetaNetX MNXR108735

3. 1-(5-phospho-D-ribosyl)-5-amino-4-imidazolecarboxylate carboxy-lyase (reversible) (R04209_REV), EC 4.1.1.21
   5-Aminoimidazole ribonucleotide + CO2, carbon dioxide + 0.209798 prot_G00554 -> H+, proton + 5-amino-1-(5-phosphonato-D-ribosyl)imidazolium-4-carboxylate  (chloroplast)
   Genes: ATAre_6_2G36340
   Rhea 10792, 10793; KEGG R04209; MetaNetX MNXR108735

4. SAICAR synthetase (SAICARS_h), EC 6.3.2.6
   Adenosine 5-triphosphate + Aspartate + 5-amino-1-(5-phosphonato-D-ribosyl)imidazolium-4-carboxylate + 0.138688 prot_G00830 -> Adenosine 5-diphosphate + Orthophosphate + 2 H+, proton + (2S)-2-[5-amino-1-(5-O-phosphonato-beta-D-ribosyl)imidazole-4-carboxamido]succinate  (chloroplast)
   Genes: ATAre_6_3G30220
   Rhea 22628, 22629; KEGG R04591; MetaNetX MNXR192576

5. 1-(5'-phosphoribosyl)-5-amino-4-(N-succinocarboxamide)-imidazole AMP-lyase (R04559_EXP_1), EC 4.3.2.2
   (2S)-2-[5-amino-1-(5-O-phosphonato-beta-D-ribosyl)imidazole-4-carboxamido]succinate + 1.83415 prot_G00073 -> 5-amino-1-(5-phospho-D-ribosyl)imidazole-4-carboxamide + Fumarate  (chloroplast)
   Genes: ATAre_6_1G41180
   Rhea 23920, 23921; KEGG R04559; MetaNetX MNXR189171

6. 1-(5'-phosphoribosyl)-5-amino-4-(N-succinocarboxamide)-imidazole AMP-lyase (R04559_EXP_2), EC 4.3.2.2
   (2S)-2-[5-amino-1-(5-O-phosphonato-beta-D-ribosyl)imidazole-4-carboxamido]succinate + 1.85504 prot_G01075 -> 5-amino-1-(5-phospho-D-ribosyl)imidazole-4-carboxamide + Fumarate  (chloroplast)
   Genes: ATAre_6_4G25870
   Rhea 23920, 23921; KEGG R04559; MetaNetX MNXR189171

7. IMP 1,2-hydrolase (decyclizing) (R01127), EC 3.5.4.10
   H2O, water + Inosine 5-Monophosphate + 1.74961 prot_G00536 -> 5-Formamidoimidazole-4-carboxamide ribotide  (chloroplast)
   Genes: ATAre_6_2G33760
   Rhea 18445, 18446; KEGG R01127; MetaNetX MNXR188247

8. IMP 1,2-hydrolase (decyclizing) (reversible) (R01127_REV), EC 3.5.4.10
   5-Formamidoimidazole-4-carboxamide ribotide + 1.74961 prot_G00536 -> H2O, water + Inosine 5-Monophosphate  (chloroplast)
   Genes: ATAre_6_2G33760
   Rhea 18445, 18446; KEGG R01127; MetaNetX MNXR188247